BA (cumbof/muODE): TCA cycle IV (2-oxoglutarate decarboxylase)
Organism: an organism or community that the file does not name
23 reactions and 4 genes.

1. acetyl-CoA:oxaloacetate C-acetyltransferase (thioester-hydrolysing) (rxn00256_c0), EC 2.3.3.3, 2.3.3.16, 2.3.3.1
   H2O + Acetyl-CoA + Oxaloacetate -> H+ + CoA + Citrate  (cytosol)
   Genes: AP009256_1_474

2. citrate hydroxymutase (rxn00973_c0), EC 4.2.1.3
   Citrate <-> Isocitrate  (cytosol)
   Genes: AP009256_1_1093

3. Isocitrate:NADP+ oxidoreductase (decarboxylating) (rxn00198_c0), EC 1.1.1.42
   NADP + Isocitrate -> CO2 + NADPH + 2-Oxoglutarate  (cytosol)
   Genes: AP009256_1_803

4. Isocitrate:NADP+ oxidoreductase (decarboxylating) (rxn01387_c0), EC 1.1.1.42
   NADP + Isocitrate <-> H+ + NADPH + Oxalosuccinate  (cytosol)
   Genes: AP009256_1_803

5. oxalosuccinate carboxy-lyase (2-oxoglutarate-forming) (rxn00199_c0), EC 1.1.1.42
   H+ + Oxalosuccinate -> CO2 + 2-Oxoglutarate  (cytosol)
   Genes: AP009256_1_803

6. Isocitrate:NADP+ oxidoreductase (rxn15278_c0), EC 1.1.1.42
   NADP + D-threo-Isocitric acid <-> H+ + NADPH + Oxalosuccinate  (cytosol)
   Genes: AP009256_1_803

7. Isocitrate:NADP+ oxidoreductase (rxn15279_c0), EC 1.1.1.42
   NADP + D-erythro-Isocitric acid <-> H+ + NADPH + Oxalosuccinate  (cytosol)
   Genes: AP009256_1_803

8. isocitrate hydro-lyase (cis-aconitate-forming) (rxn01388_c0), EC 4.2.1.3
   Isocitrate <-> H2O + cis-Aconitate  (cytosol)
   Genes: AP009256_1_1093

9. citrate hydro-lyase (cis-aconitate-forming) (rxn00974_c0), EC 4.2.1.3
   Citrate <-> H2O + cis-Aconitate  (cytosol)
   Genes: AP009256_1_1093

10. isocitrate hydro-lyase (cis-aconitate-forming) (rxn15280_c0), EC 4.2.1.3
   D-threo-Isocitric acid <-> H2O + cis-Aconitate  (cytosol)
   Genes: AP009256_1_1093

11. isocitrate hydro-lyase (cis-aconitate-forming) (rxn15281_c0), EC 4.2.1.3
   D-erythro-Isocitric acid <-> H2O + cis-Aconitate  (cytosol)
   Genes: AP009256_1_1093

12. citrate hydroxymutase (rxn15171_c0), EC 4.2.1.3
   Citrate <-> D-threo-Isocitric acid  (cytosol)
   Genes: AP009256_1_1093

13. Isocitrate:NADP+ oxidoreductase (decarboxylating) (rxn15022_c0), EC 1.1.1.42
   NADP + D-threo-Isocitric acid -> CO2 + NADPH + 2-Oxoglutarate  (cytosol)
   Genes: AP009256_1_803

14. citrate hydroxymutase (rxn15172_c0), EC 4.2.1.3
   Citrate <-> D-erythro-Isocitric acid  (cytosol)
   Genes: AP009256_1_1093

15. Isocitrate:NADP+ oxidoreductase (decarboxylating) (rxn15023_c0), EC 1.1.1.42
   NADP + D-erythro-Isocitric acid -> CO2 + NADPH + 2-Oxoglutarate  (cytosol)
   Genes: AP009256_1_803

16. (S)-malate hydro-lyase (fumarate-forming) (rxn00799_c0), EC 4.2.1.2
   L-Malate <-> H2O + Fumarate  (cytosol)

17. fumarate reductase (rxn08527_c0), EC 1.3.5.1
   Fumarate + Menaquinol 8 -> Succinate + Menaquinone 8  (cytosol)
   Genes: AP009256_1_613

18. fumarate reductase complex (i.e. FRD, involved in anaerobic respiration, repressed in aerobic respiration) (rxn09272_c0), EC 1.3.5.1
   Succinate + Ubiquinone-8 -> Fumarate + Ubiquinol-8  (cytosol)
   Genes: AP009256_1_613

19. fumarate reductase (rxn08528_c0), EC 1.3.5.1
   Fumarate + 2-Demethylmenaquinol 8 -> Succinate + 2-Demethylmenaquinone 8  (cytosol)
   Genes: AP009256_1_613

20. Succinic dehydrogenase (rxn09417_c0), EC 1.3.5.1
   Succinate + Ubiquinone-6 -> Fumarate + Ubiquinol-6  (cytosol)
   Genes: AP009256_1_613

21. fumarate reductase (rxn10619_c0), EC 1.3.5.1
   Fumarate + Menaquinol6 -> Succinate + Menaquinone6  (cytosol)
   Genes: AP009256_1_613

22. succinate dehydrogenase (menaquinol 7:0 proton) (rxn13706_c0), EC 1.3.5.1
   Fumarate [cytosol] + mql7 [extracellular space] <-> Succinate [cytosol] + Menaquinone 7 [extracellular space]
   Genes: AP009256_1_613

23. succinate dehydrogenase (methylmenaquinol 7: 0proton) (rxn13707_c0), EC 1.3.5.1
   Fumarate [cytosol] + methymenaquinol 7 [extracellular space] -> Succinate [cytosol] + methylmenaquinone 7 [extracellular space]
   Genes: AP009256_1_613